Ubiquinone and other terpenoid-quinone biosynthesis in Gardnerella vaginalis
Subsystem of 2702.441 (emmamglass/bacterialvaginosis_interactions), a genome-scale metabolic model of Gardnerella vaginalis. It holds 7 reactions and 4 genes.
The model file names no subsystems; reactions are grouped by the subsystem or pathway that their identifiers have in BiGG, VMH, KEGG or MetaCyc, so a group may be only a fragment of its pathway.
Identifiers like gvh:HMPREF9231_0993 are KEGG genes, often of other species, which seem to stand in for this genome's matching genes.

1. rxn04673, EC 2.5.1.-
   1-4-Dihydroxy-2-naphthoate + Phytyl diphosphate -> Demethylphylloquinone + CO2 + PPi + 2 H+  (cytosol)
   Genes: gvh:HMPREF9231_0993

2. rxn04674, EC 2.1.1.163
   S-Adenosyl-L-methionine + Demethylphylloquinone -> Vitamin K1 + S-Adenosyl-homocysteine + H+  (cytosol)
   Genes: mbar:MSBR2_2594

3. R08774, EC 2.1.1.201
   S-Adenosyl-L-methionine + 2-Polyprenyl-6-methoxy-1,4-benzoquinone <-> 2-Polyprenyl-3-methyl-6-methoxy-1,4-benzoquinone + S-Adenosyl-homocysteine + H+  (cytosol)
   Genes: mbar:MSBR2_2594

4. S-Adenosyl-L-Methione:Demethylmenaquinone Methyltransferase, EC 2.1.1.163
   S-Adenosyl-L-methionine + 2dmmq7 <-> mql7 + S-Adenosyl-homocysteine + H+  (cytosol)
   Genes: mbar:MSBR2_2594

5. S-adenosyl-L-methione:demethylmenaquinol methyltransferase, EC 2.1.1.163
   Demethylmenaquinol + S-Adenosyl-L-methionine <-> Menaquinol + S-Adenosyl-homocysteine + H+  (cytosol)
   Genes: mbar:MSBR2_2594

6. rxn03397_c, EC 2.1.1.201
   2-Octaprenyl-6-methoxy-1,4-benzoquinone + S-Adenosyl-L-methionine -> 2-Octaprenyl-3-methyl-6-methoxy-1,4-benzoquinone + S-Adenosyl-homocysteine + H+  (cytosol)
   Genes: mbar:MSBR2_2594

7. Tyrosine Transaminase, EC 2.6.1.1, 2.6.1.5, 2.6.1.57
   L-Tyrosine + 2-Oxoglutarate <-> L-Glutamate + p-hydroxyphenylpyruvate  (cytosol)
   Genes: gvh:HMPREF9231_1230 or gvg:HMPREF0421_21299